Path2Models BMID000000141566: Caprolactam degradation
Organism: Mycobacterium tuberculosis RGTB327
2 reactions and 22 genes.
The model assigns no subsystems; reactions are grouped by the KEGG pathway of their KEGG reaction, so a group may be only a fragment of its pathway. Arrows are two-way because the pipeline did not curate directions.

1. (3S)-3-hydroxyacyl-CoA hydro-lyase (MNXR60329_i), EC 4.2.1.17
   H2O + 2,3-didehydroadipoyl-CoA ⇌ 3-hydroxyadipyl-CoA  (intracellular)
   Genes: MRGA327_01405 or MRGA327_02885 or MRGA327_03960 or MRGA327_04225 or MRGA327_05670 or MRGA327_06095 or MRGA327_06690 or MRGA327_06695 or MRGA327_07145 or MRGA327_09220 or MRGA327_11920 or MRGA327_15330 or MRGA327_16445 or MRGA327_17340 or MRGA327_18670 or MRGA327_20825 or MRGA327_20830 or MRGA327_21730 or MRGA327_21925 or MRGA327_05395

2. (S)-3-hydroxyacyl-CoA:NAD+ oxidoreductase (MNXR60328_i), EC 1.1.1.157, 1.1.1.35
   H(+) + NADH(2-) + 3-oxoadipyl-CoA(5-) ⇌ 3-hydroxyadipyl-CoA + NAD(+)  (intracellular)
   Genes: MRGA327_02955 or MRGA327_10635 or MRGA327_05395

Genes: MRGA327_01405, MRGA327_02885, MRGA327_03960, MRGA327_04225, MRGA327_05670, MRGA327_06095, MRGA327_06690, MRGA327_06695, MRGA327_07145, MRGA327_09220, MRGA327_11920, MRGA327_15330, MRGA327_16445, MRGA327_17340, MRGA327_18670, MRGA327_20825, MRGA327_20830, MRGA327_21730, MRGA327_21925, MRGA327_05395, MRGA327_02955, MRGA327_10635